One subsystem of SRR9220080.asm1 (Gibbons-Lab/2021_microbiome_course_data), a genome-scale metabolic model of an organism or community that the file does not name: 4 reactions and 6 genes.
The model file names no subsystems; reactions are grouped by the subsystem or pathway that their identifiers have in BiGG, VMH, KEGG or MetaCyc, so a group may be only a fragment of its pathway.

reaction | equation | compartment | EC | gene rule | PMID
Methylglyoxal synthase | Dihydroxyacetone phosphate -> Methylglyoxal + Phosphate | cytosol | 4.2.3.3 | k141_80_76 (can also be spontaneous) | -
Aldose reductase (methylglyoxal) | H+ + Methylglyoxal + Nicotinamide adenine dinucleotide phosphate - reduced -> Acetol cytosol + Nicotinamide adenine dinucleotide phosphate | cytosol | 1.1.1.- | k141_16_188 or k141_16_485 or k141_80_223 or k141_84_5 | -
D-Lactaldehyde:NAD+ 1-oxidoreductase | H+ + Methylglyoxal + Nicotinamide adenine dinucleotide - reduced -> D-Lactaldehyde + Nicotinamide adenine dinucleotide | cytosol | 1.1.1.78, 1.1.1.79 | k141_84_5 | -
Lacaldehyde reductase (R-propane-1,2-diol forming) | H+ + D-Lactaldehyde + Nicotinamide adenine dinucleotide - reduced <-> (R)-Propane-1,2-diol + Nicotinamide adenine dinucleotide | cytosol | 1.1.1.77 | k141_80_35 or k141_84_5 | -

Subsystem: Methylglyoxal Metabolism